A KEGG organism pathway
Organism: Kribbella soli (Prokaryotes > Bacteria > Actinomycetota > Kribbella)
Derived from the reference map by orthology, which does not show that the pathway is active here.

## Reactions
  Sulfate => Adenylyl sulfate. ATP + Sulfate <=> Diphosphate + Adenylyl sulfate (R00529, EC 2.7.7.4). Catalysed by sulfate adenylyltransferase subunit 2: cysD (OG809_30240).
  Hydrogen sulfide => L-Cysteine. O-Acetyl-L-serine + Hydrogen sulfide <=> L-Cysteine + Acetate (R00897, EC 2.5.1.47). Catalysed by cysteine synthase: OG809_07420.

The pathway described above: Sulfur cycle - Kribbella soli
KEGG pathway ksl01320
Class: Pathway map
